Pathway: Sulfur metabolism - Flavobacterium psychrophilum FPG101
KEGG pathway fpy00920
Organism: Flavobacterium psychrophilum FPG101 (Prokaryotes > Bacteria > Bacteroidota > Flavobacterium)
Genes are placed on KEGG's reference pathway by orthology. The organism may not use every step.
Class: Metabolism > Energy metabolism

Sulfur is an essential element for life and the metabolism of organic sulfur compounds plays an important role in the global sulfur cycle. Sulfur occurs in various oxidation states ranging from +6 in sulfate to -2 in sulfide (H2S). Sulfate reduction can occur in both an energy consuming assimilatory pathway and an energy producing dissimilatory pathway. The assimilatory pathway, which is found in a wide range of organisms, produces reduced sulfur compounds for the biosynthesis of S-containing amino acids and does not lead to direct excretion of sulfide. In the dissimilatory pathway, which is restricted to obligatory anaerobic bacterial and archaeal lineages, sulfate (or sulfur) is the terminal electron acceptor of the respiratory chain producing large quantities of inorganic sulfide. Both pathways start from the activation of sulfate by reaction with ATP to form adenylyl sulfate (APS). In the assimilatory pathway APS is converted to 3'-phosphoadenylyl sulfate (PAPS) and then reduced to sulfite, and sulfite is further reduced to sulfide by the assimilatory sulfite reductase. In the dissimilatory pathway APS is directly reduced to sulfite, and sulfite is further reduced to sulfide by the dissimilatory sulfite reductase. The capacity for oxidation of sulfur is quite widespread among bacteria and archaea, comprising phototrophs and chemolithoautotrophs. The SOX (sulfur-oxidation) system is a well-known sulfur oxidation pathway and is found in both photosynthetic and non-photosynthetic sulfur-oxidizing bacteria. Green sulfur bacteria and purple sulfur bacteria carry out anoxygenic photosynthesis with reduced sulfur compounds such as sulfide and elemental sulfur, as well as thiosulfate (in some species with the SOX system), as the electron donor for photoautotrophic growth. In some chemolithoautotrophic sulfur oxidizers (such as Thiobacillus denitrificans), it has been suggested that dissimilatory sulfur reduction enzymes operate in the reverse direction, forming a sulfur oxidation pathway from sulfite to APS and then to sulfate.

Reactions
  L-Serine => O-Acetyl-L-serine. L-Serine + Acetyl-CoA <=> O-Acetyl-L-serine + CoA (R00586, EC 2.3.1.30). Catalysed by serine O-acetyltransferase: FPG101_10820, FPG101_10845.
  3'-Phosphoadenylyl sulfate => Adenylyl sulfate. 3'-Phosphoadenylyl sulfate + H2O <=> Adenylyl sulfate + Orthophosphate (R00508, EC 3.1.3.7). Catalysed by bifunctional oligoribonuclease and PAP phosphatase NrnA: FPG101_04395.
  Thiosulfate => Sulfite. Thiosulfate + Cyanide ion <=> Sulfite + Thiocyanate (R01931, EC 2.8.1.1). Catalysed by thiosulfate sulfurtransferase: FPG101_04840.
